Cell Envelope Biosynthesis in an organism or community that the file does not name
Subsystem of SRR9220442.asm1 (Gibbons-Lab/2021_microbiome_course_data), a genome-scale metabolic model of an organism or community that the file does not name. It holds 49 reactions and 24 genes.
The model file names no subsystems; reactions are grouped by the subsystem or pathway that their identifiers have in BiGG, VMH, KEGG or MetaCyc, so a group may be only a fragment of its pathway.

reaction | equation | compartment | EC | gene rule | PMID
ALAALAr: D-alanine-D-alanine ligase (reversible) | 2 D-Alanine + ATP <=> ADP + D-Alanyl-D-alanine + H+ + Phosphate | cytosol | 6.3.2.4 | k141_18_220 | -
UGMDDS: UDP-N-acetylmuramoyl-L-alanyl-D-glutamyl-meso-2,6-diaminopimeloyl-D-alanyl-D-alanine synthetase | D-Alanyl-D-alanine + ATP + UDP-N-acetylmuramoyl-L-alanyl-D-gamma-glutamyl-meso-2,6-diaminopimelate => ADP + H+ + Phosphate + UDP-N-acetylmuramoyl-L-alanyl-D-glutamyl-meso-2,6-diaminopimeloyl-D-alanyl-D-alanine | cytosol | 6.3.2.10 | k141_11_131 | -
PAPPT3: Phospho-N-acetylmuramoyl-pentapeptide-transferase (meso-2,6-diaminopimelate) | Undecaprenyl phosphate + UDP-N-acetylmuramoyl-L-alanyl-D-glutamyl-meso-2,6-diaminopimeloyl-D-alanyl-D-alanine => Undecaprenyl-diphospho-N-acetylmuramoyl-L-alanyl-D-glutamyl-meso-2,6-diaminopimeloyl-D-alanyl-D-alanine + UMP | cytosol | 2.7.8.13 | k141_11_130 | -
UAGPT3: UDP-N-acetylglucosamine-N-acetylmuramyl-(pentapeptide)pyrophosphoryl-undecaprenol N-acetylglucosamine transferase | UDP-N-acetyl-D-glucosamine + Undecaprenyl-diphospho-N-acetylmuramoyl-L-alanyl-D-glutamyl-meso-2,6-diaminopimeloyl-D-alanyl-D-alanine => H+ + Undecaprenyl-diphospho-N-acetylmuramoyl-(N-acetylglucosamine)-L-ala-D-glu-meso-2,6-diaminopimeloyl-D-ala-D-ala + UDP | cytosol | 2.4.1.227 | k141_11_127 | -
ETHAAL: Ethanolamine ammonia-lyase | Ethanolamine => Acetaldehyde + Ammonium | cytosol | 4.3.1.7 | - | -
FACOAL100t2pp: Fatty-acid-CoA ligase (decanoate transport via vectoral Co-A coupling) | ATP [cytosol] + CoA [cytosol] + Decanoate (n-C10:0) [periplasm] + H+ [periplasm] => AMP [cytosol] + Decanoyl-CoA (n-C10:0CoA) [cytosol] + H+ [cytosol] + Diphosphate [cytosol] | several | - | k141_17_290 or k141_17_352 | -
FACOAE100: Fatty-acid-CoA thioesterase (decanoate) | Decanoyl-CoA (n-C10:0CoA) + H2O => CoA + Decanoate (n-C10:0) + H+ | cytosol | 3.1.2.2 | k141_18_459 | -
FACOAL120t2pp: Fatty-acid-CoA ligase (dodecanoate transport via vectoral Co-A coupling) | ATP [cytosol] + CoA [cytosol] + Dodecanoate (n-C12:0) [periplasm] + H+ [periplasm] => AMP [cytosol] + Dodecanoyl-CoA (n-C12:0CoA) [cytosol] + H+ [cytosol] + Diphosphate [cytosol] | several | - | k141_17_290 or k141_17_352 | -
FACOAE120: Fatty-acid-CoA thioesterase (dodecanoate) | Dodecanoyl-CoA (n-C12:0CoA) + H2O => CoA + Dodecanoate (n-C12:0) + H+ | cytosol | 3.1.2.2 | k141_18_459 | -
AACPS7: Acyl-[acyl-carrier-protein] synthetase  (n-C12:0) | Acyl carrier protein + ATP + Dodecanoate (n-C12:0) => AMP + Dodecanoyl-ACP (n-C12:0ACP) + Diphosphate | cytosol | 6.2.1. | k141_14_98 | -
FA120ACPHi: Fatty-acyl-ACP hydrolase | Dodecanoyl-ACP (n-C12:0ACP) + H2O => Acyl carrier protein + Dodecanoate (n-C12:0) + H+ | cytosol | 3.1.2.21 | k141_18_291 | -
AACPS2: Acyl-[acyl-carrier-protein] synthetase  (n-C14:1) | Acyl carrier protein + ATP + Tetradecenoate (n-C14:1) => AMP + Diphosphate + Cis-tetradec-7-enoyl-[acyl-carrier protein] (n-C14:1) | cytosol | 6.2.1.20 | k141_14_98 | -
FA141ACPHi: Fatty-acyl-ACP hydrolase | H2O + Cis-tetradec-7-enoyl-[acyl-carrier protein] (n-C14:1) => Acyl carrier protein + H+ + Tetradecenoate (n-C14:1) | cytosol | 3.1.2.14 | k141_18_291 | -
AACPS4: Acyl-[acyl-carrier-protein] synthetase  (n-C16:1) | Acyl carrier protein + ATP + Hexadecenoate (n-C16:1) => AMP + Cis-hexadec-9-enoyl-[acyl-carrier protein] (n-C16:1) + Diphosphate | cytosol | - | k141_14_98 | -
FA161ACPHi: Fatty-acyl-ACP hydrolase | H2O + Cis-hexadec-9-enoyl-[acyl-carrier protein] (n-C16:1) => Acyl carrier protein + H+ + Hexadecenoate (n-C16:1) | cytosol | 3.1.2.14 | k141_18_291 | -
AACPS9: Acyl-[acyl-carrier-protein] synthetase  (n-C8:0) | Acyl carrier protein + ATP + Octanoate (n-C8:0) => AMP + Octanoyl-ACP (n-C8:0ACP) + Diphosphate | cytosol | 6.2.1. | k141_14_98 | -
FA80ACPHi: Fatty-acyl-ACP hydrolase | H2O + Octanoyl-ACP (n-C8:0ACP) => Acyl carrier protein + H+ + Octanoate (n-C8:0) | cytosol | 3.1.2.21 | - | -
FACOAL140t2pp: Fatty-acid-CoA ligase (tetradecanoate transport via vectoral Co-A coupling) | ATP [cytosol] + CoA [cytosol] + H+ [periplasm] + Tetradecanoate (n-C14:0) [periplasm] => AMP [cytosol] + H+ [cytosol] + Diphosphate [cytosol] + Tetradecanoyl-CoA (n-C14:0CoA) [cytosol] | several | - | k141_17_290 or k141_17_352 | -
FACOAE140: Fatty-acid-CoA thioesterase (tetradecanoate) | H2O + Tetradecanoyl-CoA (n-C14:0CoA) => CoA + H+ + Tetradecanoate (n-C14:0) | cytosol | 3.1.2.2 | k141_18_459 | -
FACOAL141t2pp: Fatty-acid-CoA ligase (tetradecenoate transport via vectoral Co-A coupling) | ATP [cytosol] + CoA [cytosol] + H+ [periplasm] + Tetradecenoate (n-C14:1) [periplasm] => AMP [cytosol] + H+ [cytosol] + Diphosphate [cytosol] + Tetradecenoyl-CoA (n-C14:1CoA) [cytosol] | several | - | k141_17_290 or k141_17_352 | -
FACOAE141: Fatty-acid-CoA thioesterase (tetradecenoate) | H2O + Tetradecenoyl-CoA (n-C14:1CoA) => CoA + H+ + Tetradecenoate (n-C14:1) | cytosol | - | k141_18_459 | -
FACOAL160t2pp: Fatty-acid-CoA ligase (hexadecanoate transport via vectoral Co-A coupling) | ATP [cytosol] + CoA [cytosol] + H+ [periplasm] + Hexadecanoate (n-C16:0) [periplasm] => AMP [cytosol] + H+ [cytosol] + Palmitoyl-CoA (n-C16:0CoA) [cytosol] + Diphosphate [cytosol] | several | - | k141_17_290 or k141_17_352 | -
FACOAE160: Fatty-acid-CoA thioesterase (hexadecanoate) | H2O + Palmitoyl-CoA (n-C16:0CoA) => CoA + H+ + Hexadecanoate (n-C16:0) | cytosol | 3.1.2.2, 3.1.2.22 | k141_18_459 | -
FACOAL161t2pp: Fatty-acid-CoA ligase (hexadecenoate transport via vectoral Co-A coupling) | ATP [cytosol] + CoA [cytosol] + H+ [periplasm] + Hexadecenoate (n-C16:1) [periplasm] => AMP [cytosol] + H+ [cytosol] + Hexadecenoyl-CoA (n-C16:1CoA) [cytosol] + Diphosphate [cytosol] | several | - | k141_17_290 or k141_17_352 | -
FACOAE161: Fatty-acid-CoA thioesterase (hexadecenoate) | H2O + Hexadecenoyl-CoA (n-C16:1CoA) => CoA + H+ + Hexadecenoate (n-C16:1) | cytosol | - | k141_18_459 | -
FACOAL180t2pp: Fatty-acid-CoA ligase (octadecanoate transport via vectoral Co-A coupling) | ATP [cytosol] + CoA [cytosol] + H+ [periplasm] + Octadecanoate (n-C18:0) [periplasm] => AMP [cytosol] + H+ [cytosol] + Diphosphate [cytosol] + Stearoyl-CoA (n-C18:0CoA) [cytosol] | several | - | k141_17_290 or k141_17_352 | -
FACOAE180: Fatty-acid-CoA thioesterase (octadecanoate) | H2O + Stearoyl-CoA (n-C18:0CoA) => CoA + H+ + Octadecanoate (n-C18:0) | cytosol | 3.1.2.2 | k141_18_459 | -
FACOAL181t2pp: Fatty-acid-CoA ligase (octadecenoate transport via vectoral Co-A coupling) | ATP [cytosol] + CoA [cytosol] + H+ [periplasm] + Octadecenoate (n-C18:1) [periplasm] => AMP [cytosol] + H+ [cytosol] + Octadecenoyl-CoA (n-C18:1CoA) [cytosol] + Diphosphate [cytosol] | several | - | k141_17_290 or k141_17_352 | -
FACOAE181: Fatty-acid-CoA thioesterase (octadecenoate) | H2O + Octadecenoyl-CoA (n-C18:1CoA) => CoA + H+ + Octadecenoate (n-C18:1) | cytosol | - | k141_18_459 | -
FACOAL60t2pp: Fatty-acid-CoA ligase (hexanoate transport via vectoral Co-A coupling) | ATP [cytosol] + CoA [cytosol] + H+ [periplasm] + Hexanoate (n-C6:0) [periplasm] => AMP [cytosol] + H+ [cytosol] + Hexanoyl-CoA (n-C6:0CoA) [cytosol] + Diphosphate [cytosol] | several | - | k141_17_290 or k141_17_352 | -
FACOAE60: Fatty-acid-CoA thioesterase (hexanoate) | H2O + Hexanoyl-CoA (n-C6:0CoA) => CoA + H+ + Hexanoate (n-C6:0) | cytosol | - | k141_18_459 | -
FACOAL80t2pp: Fatty-acid-CoA ligase (octanoate transport via vectoral Co-A coupling) | ATP [cytosol] + CoA [cytosol] + H+ [periplasm] + Octanoate (n-C8:0) [periplasm] => AMP [cytosol] + H+ [cytosol] + Octanoyl-CoA (n-C8:0CoA) [cytosol] + Diphosphate [cytosol] | several | - | k141_17_290 or k141_17_352 | -
FACOAE80: Fatty-acid-CoA thioesterase (octanoate) | H2O + Octanoyl-CoA (n-C8:0CoA) => CoA + H+ + Octanoate (n-C8:0) | cytosol | - | k141_18_459 | -
G1PACT: Glucosamine-1-phosphate N-acetyltransferase | Acetyl-CoA + D-Glucosamine 1-phosphate => N-Acetyl-D-glucosamine 1-phosphate + CoA + H+ | cytosol | 2.3.1.157, 2.3.1.4 | k141_17_358 | -
UAGDP: UDP-N-acetylglucosamine diphosphorylase | N-Acetyl-D-glucosamine 1-phosphate + H+ + UTP => Diphosphate + UDP-N-acetyl-D-glucosamine | cytosol | 2.7.7.23 | k141_17_358 | -
UAGCVT: UDP-N-acetylglucosamine 1-carboxyvinyltransferase | Phosphoenolpyruvate + UDP-N-acetyl-D-glucosamine => Phosphate + UDP-N-acetyl-3-O-(1-carboxyvinyl)-D-glucosamine | cytosol | 2.5.1.7 | k141_18_217 | -
UAPGR: UDP-N-acetylenolpyruvoylglucosamine reductase | H+ + NADPH + UDP-N-acetyl-3-O-(1-carboxyvinyl)-D-glucosamine => NADP+ + UDP-N-acetylmuramate | cytosol | 1.3.1.98 | k141_18_330 | -
UAMAS: UDP-N-acetylmuramoyl-L-alanine synthetase | L-Alanine + ATP + UDP-N-acetylmuramate => ADP + H+ + Phosphate + UDP-N-acetylmuramoyl-L-alanine | cytosol | 6.3.2.8 | k141_11_126 or k141_18_137 | -
UAMAGS: UDP-N-acetylmuramoyl-L-alanyl-D-glutamate synthetase | ATP + D-Glutamate + UDP-N-acetylmuramoyl-L-alanine => ADP + H+ + Phosphate + UDP-N-acetylmuramoyl-L-alanyl-D-glutamate | cytosol | 6.3.2.9 | k141_11_129 | -
UAAGDS: UDP-N-acetylmuramoyl-L-alanyl-D-glutamyl-meso-2,6-diaminopimelate synthetase | Meso-2,6-Diaminoheptanedioate + ATP + UDP-N-acetylmuramoyl-L-alanyl-D-glutamate => ADP + H+ + Phosphate + UDP-N-acetylmuramoyl-L-alanyl-D-gamma-glutamyl-meso-2,6-diaminopimelate | cytosol | 6.3.2.13 | k141_11_112 or k141_11_129 or k141_11_131 | -
GALUi: UTP-glucose-1-phosphate uridylyltransferase (irreversible) | D-Glucose 1-phosphate + H+ + UTP => Diphosphate + UDPglucose | cytosol | 2.7.7.64, 2.7.7.9 | k141_14_10 or k141_17_434 | -
GF6PTA: Glutamine-fructose-6-phosphate transaminase | D-Fructose 6-phosphate + L-Glutamine => D-Glucosamine 6-phosphate + L-Glutamate | cytosol | 2.6.1.16 | k141_18_525 | -
PGAMT: Phosphoglucosamine mutase | D-Glucosamine 1-phosphate <=> D-Glucosamine 6-phosphate | cytosol | 5.4.2.10 | k141_8_98 | -
GLUR: Glutamate racemase | D-Glutamate <=> L-Glutamate | cytosol | 5.1.1.3 | k141_11_207 | -
MAN1PT2: Mannose-1-phosphate guanylyltransferase (GDP) | GDP + H+ + D-Mannose 1-phosphate => GDP-D-mannose + Phosphate | cytosol | 2.7.7.22 | k141_17_282 | -
GDPMNH: GDP-mannose mannosyl hydrolase | GDP-D-mannose + H2O => GDP + H+ + D-Mannose | cytosol | - | - | -
MI1PP: Myo-inositol 1-phosphatase | H2O + 1D-myo-Inositol 1-phosphate => Myo-Inositol + Phosphate | cytosol | 3.1.3.25 | k141_17_93 | -
UDCPDP: Undecaprenyl-diphosphatase | H2O + Undecaprenyl diphosphate => H+ + Phosphate + Undecaprenyl phosphate | cytosol | - | k141_17_420 | -
UDCPDPex: Undecaprenyl-diphosphatase (periplasm) | H2O + Undecaprenyl diphosphate => H+ + Phosphate + Undecaprenyl phosphate | extracellular space | - | k141_17_420 | -